AGORA2 Escherichia coli BCE011 MS 01: Nucleotide salvage pathway
Organism: Escherichia coli BCE011 MS 01
4 reactions and 6 genes.

1. Adenine Phosphoribosyltransferase, EC 2.4.2.7, 2.4.2.8
   Adenine + 5-Phospho-alpha-D-ribose 1-diphosphate => AMP + Diphosphate  (cytosol)
   Genes: ECBCE011MS01_RS02530 or WP_000127356.1

2. Guanine Phosphoribosyltransferase, EC 2.4.2.22, 2.4.2.7, 2.4.2.8
   Guanine + 5-Phospho-alpha-D-ribose 1-diphosphate => GMP + Diphosphate  (cytosol)
   Genes: ECBCE011MS01_RS00575 or ECBCE011MS01_RS01460

3. Hypoxanthine Phosphoribosyltransferase (Hypoxanthine), EC 2.4.2.8
   Hypoxanthine + 5-Phospho-alpha-D-ribose 1-diphosphate => IMP + Diphosphate  (cytosol)
   Genes: ECBCE011MS01_RS00575

4. uracil phosphoribosyltransferase, EC 2.4.2.9
   5-Phospho-alpha-D-ribose 1-diphosphate + uracil => Diphosphate + UMP  (cytosol)
   Genes: (WP_001295473.1 or ECBCE011MS01_RS12915) and unknown gene